AGORA2 Staphylococcus aureus M1224: Biotin metabolism
Organism: Staphylococcus aureus M1224
4 reactions and 5 genes.

reaction | equation | compartment | EC | gene rule | PMID
8-amino-7-oxononanoate synthase | L-alanine + H+ + Pimeloyl-CoA <=> 8-Amino-7-oxononanoate + CO2 + CoA | cytosol | 2.3.1.47 | - | -
adenosylmethionine-8-amino-7-oxononanoate transaminase | 8-Amino-7-oxononanoate + S-Adenosyl-L-methionine <=> S-Adenosyl-4-methylthio-2-oxobutanoate + 7,8-Diaminononanoate | cytosol | 2.6.1.62 | 1169269.3.2330.peg | -
biotin-carboxyl-carrier-protein:carbon-dioxide ligase (ADP-forming) | Holocarboxylase (biotin covalent bound to Lys residue of apoC) + ATP + Bicarbonate => ADP + Carboxybiotin-carboxyl-carrier protein + H+ + phosphate | cytosol | - | unknown gene and WWC_RS11290 and WWC_RS10955 and WWC_RS11295 | -
Biotin synthase | S-Adenosyl-L-methionine + Dethiobiotin + Sulfur => Biotin + 5-Deoxyadenosine + H+ + L-methionine | cytosol | 2.8.1.6 | 1169269.3.2329.peg | -

Genes: 1169269.3.2330.peg, WWC_RS11290, WWC_RS10955, WWC_RS11295, 1169269.3.2329.peg